A KEGG organism pathway
Organism: Streptococcus suis TL13 (serotype 16) (Prokaryotes > Bacteria > Bacilli > Streptococcus)
The steps and any description are KEGG's general ones. This genome's genes are matched to them by orthology.

[Reaction sequence 1]
(1) alpha-D-Glucose => alpha-D-Glucose 6-phosphate. ATP + alpha-D-Glucose <=> ADP + alpha-D-Glucose 6-phosphate (R01786, EC 2.7.1.2). Catalysed by glucokinase: glkA (TL13_0985).
(2) alpha-D-Glucose 6-phosphate <=> D-Fructose 6-phosphate (R13199, EC 5.3.1.9). Catalysed by glucose-6-phosphate isomerase: pgi (TL13_1853).
(3) D-Fructose 6-phosphate => D-Fructose 1,6-bisphosphate. ATP + D-Fructose 6-phosphate <=> ADP + D-Fructose 1,6-bisphosphate (R00756, EC 2.7.1.11). Catalysed by 6-phosphofructokinase 1: pfk (TL13_1228).
(4) D-Fructose 1,6-bisphosphate <=> Glycerone phosphate + D-Glyceraldehyde 3-phosphate (R01068, EC 4.1.2.13). Catalysed by fructose-bisphosphate aldolase, class II: fbaB (TL13_0373).
(5) Glycerone phosphate <=> D-Glyceraldehyde 3-phosphate. D-Glyceraldehyde 3-phosphate <=> Glycerone phosphate (R01015, EC 5.3.1.1). Catalysed by triosephosphate isomerase (TIM): tgiA (TL13_0554).
(6) D-Glyceraldehyde 3-phosphate <=> 3-Phospho-D-glyceroyl phosphate. D-Glyceraldehyde 3-phosphate + Orthophosphate + NAD+ <=> 3-Phospho-D-glyceroyl phosphate + NADH + H+ (R01061, EC 1.2.1.12). Catalysed by glyceraldehyde 3-phosphate dehydrogenase (phosphorylating): plr (TL13_0201).
(7) 3-Phospho-D-glyceroyl phosphate <=> 3-Phospho-D-glycerate. ATP + 3-Phospho-D-glycerate <=> ADP + 3-Phospho-D-glyceroyl phosphate (R01512, EC 2.7.2.3). Catalysed by phosphoglycerate kinase: pgk (TL13_0202).
(8) 3-Phospho-D-glycerate <=> 2-Phospho-D-glycerate. 2-Phospho-D-glycerate <=> 3-Phospho-D-glycerate (R01518, EC 5.4.2.11). Catalysed by 2,3-bisphosphoglycerate-dependent phosphoglycerate mutase: gpmA (TL13_1438).
(9) 2-Phospho-D-glycerate <=> Phosphoenolpyruvate. 2-Phospho-D-glycerate <=> Phosphoenolpyruvate + H2O (R00658, EC 4.2.1.11). Catalysed by enolase 1/2/3: TL13_1329.
(10) Phosphoenolpyruvate => Pyruvate. ATP + Pyruvate <=> ADP + Phosphoenolpyruvate (R00200, EC 2.7.1.40). Catalysed by pyruvate kinase: pryK (TL13_1227).

[Reaction sequence 2]
(1) Pyruvate + Thiamin diphosphate => 2-(alpha-Hydroxyethyl)thiamine diphosphate. Pyruvate + Thiamin diphosphate <=> 2-(alpha-Hydroxyethyl)thiamine diphosphate + CO2 (R00014, EC 1.2.4.1). Catalysed by pyruvate dehydrogenase E1 component subunit alpha: pdhA (TL13_1629); pyruvate dehydrogenase E1 component subunit beta: pdhB (TL13_1628).
(2) 2-(alpha-Hydroxyethyl)thiamine diphosphate + Enzyme N6-(lipoyl)lysine <=> [Dihydrolipoyllysine-residue acetyltransferase] S-acetyldihydrolipoyllysine + Thiamin diphosphate (R03270, EC 1.2.4.1). Catalysed by pyruvate dehydrogenase E1 component subunit alpha: pdhA; pyruvate dehydrogenase E1 component subunit beta: pdhB.
(3) [Dihydrolipoyllysine-residue acetyltransferase] S-acetyldihydrolipoyllysine <=> Acetyl-CoA + Enzyme N6-(dihydrolipoyl)lysine. Acetyl-CoA + Enzyme N6-(dihydrolipoyl)lysine <=> CoA + [Dihydrolipoyllysine-residue acetyltransferase] S-acetyldihydrolipoyllysine (R02569, EC 2.3.1.12). Catalysed by pyruvate dehydrogenase E2 component (dihydrolipoyllysine-residue acetyltransferase): pdhC (TL13_1627).
* Alternative to steps 1-3: Pyruvate => Acetyl-CoA. Pyruvate + CoA + NAD+ <=> Acetyl-CoA + CO2 + NADH + H+ (R00209, EC 1.2.1.104). Catalysed by pyruvate dehydrogenase E1 component subunit alpha: pdhA; pyruvate dehydrogenase E1 component subunit beta: pdhB; dihydrolipoyl dehydrogenase: acoL (TL13_1626); pyruvate dehydrogenase E2 component (dihydrolipoyllysine-residue acetyltransferase): pdhC.
(4) Enzyme N6-(dihydrolipoyl)lysine <=> Enzyme N6-(lipoyl)lysine. Enzyme N6-(dihydrolipoyl)lysine + NAD+ <=> Enzyme N6-(lipoyl)lysine + NADH + H+ (R07618, EC 1.8.1.4). Catalysed by dihydrolipoyl dehydrogenase: acoL.

[Further reactions]
* alpha-D-Glucose <=> beta-D-Glucose (R01602, EC 5.1.3.3). Catalysed by aldose 1-epimerase: TL13_0486.
* beta-D-Glucose => beta-D-Glucose 6-phosphate. ATP + beta-D-Glucose <=> ADP + beta-D-Glucose 6-phosphate (R01600, EC 2.7.1.2). Catalysed by glucokinase: glkA.
* alpha-D-Glucose 6-phosphate <=> beta-D-Glucose 6-phosphate (R02739, EC 5.3.1.9). Catalysed by glucose-6-phosphate isomerase: pgi.
* alpha-D-Glucose 6-phosphate <=> beta-D-Fructose 6-phosphate (R02740, EC 5.3.1.9). Catalysed by glucose-6-phosphate isomerase: pgi.
* D-Glyceraldehyde 3-phosphate => 3-Phospho-D-glycerate. D-Glyceraldehyde 3-phosphate + NADP+ + H2O <=> 3-Phospho-D-glycerate + NADPH + H+ (R01058, EC 1.2.1.9). Catalysed by glyceraldehyde-3-phosphate dehydrogenase (NADP+): TL13_0770.
* (S)-Lactate <=> Pyruvate. (S)-Lactate + NAD+ <=> Pyruvate + NADH + H+ (R00703, EC 1.1.1.27). Catalysed by L-lactate dehydrogenase: ldh (TL13_0870).
* Ethanol <=> Acetaldehyde. Ethanol + NAD+ <=> Acetaldehyde + NADH + H+ (R00754, EC 1.1.1.1). Catalysed by acetaldehyde dehydrogenase / alcohol dehydrogenase: adhP (TL13_0307); alcohol dehydrogenase, propanol-preferring: adhP (TL13_0306).
* D-Glucose 1-phosphate <=> alpha-D-Glucose 6-phosphate (R00959, EC 5.4.2.2). Catalysed by phosphoglucomutase: pgmA (TL13_1096).
* D-Glucose => alpha-D-Glucose 6-phosphate. Protein N(pi)-phospho-L-histidine + D-Glucose <=> Protein histidine + alpha-D-Glucose 6-phosphate (R02738, EC 2.7.1.199). Catalysed by glucose PTS system EIICB or EIICBA component: TL13_0576.
* Salicin 6-phosphate => beta-D-Glucose 6-phosphate. Salicin 6-phosphate + H2O <=> Salicyl alcohol + beta-D-Glucose 6-phosphate (R05134, EC 3.2.1.86). Catalysed by 6-phospho-beta-glucosidase: TL13_1888; 6-phospho-beta-glucosidase: TL13_0223, TL13_1301, TL13_1887.
* Arbutin 6-phosphate => beta-D-Glucose 6-phosphate. Arbutin 6-phosphate + H2O <=> Hydroquinone + beta-D-Glucose 6-phosphate (R05133, EC 3.2.1.86). Catalysed by 6-phospho-beta-glucosidase: TL13_1888; 6-phospho-beta-glucosidase: TL13_0223, TL13_1301, TL13_1887.

[Compounds on the reference map, across all species]
Pyruvate; Acetyl-CoA; D-Glucose; Acetate; Oxaloacetate; Thiamin diphosphate; Phosphoenolpyruvate; Acetaldehyde; D-Fructose 6-phosphate; D-Glucose 1-phosphate; Glycerone phosphate; D-Glyceraldehyde 3-phosphate; (S)-Lactate; 3-Phospho-D-glycerate; beta-D-Glucose; 3-Phospho-D-glyceroyl phosphate; alpha-D-Glucose; D-Fructose 1,6-bisphosphate; Ethanol; 2-Phospho-D-glycerate; alpha-D-Glucose 6-phosphate; 2,3-Bisphospho-D-glycerate; beta-D-Glucose 6-phosphate; Salicin; 2-(alpha-Hydroxyethyl)thiamine diphosphate; Arbutin; Arbutin 6-phosphate; Salicin 6-phosphate; Enzyme N6-(lipoyl)lysine; Enzyme N6-(dihydrolipoyl)lysine; [Dihydrolipoyllysine-residue acetyltransferase] S-acetyldihydrolipoyllysine

Name of this pathway: Glycolysis / Gluconeogenesis - Streptococcus suis TL13 (serotype 16)
KEGG pathway ssut00010
Class: Metabolism > Carbohydrate metabolism

Glycolysis is the process of converting glucose into pyruvate and generating small amounts of ATP (energy) and NADH (reducing power). It is a central pathway that produces important precursor metabolites: six-carbon compounds of glucose-6P and fructose-6P and three-carbon compounds of glycerone-P, glyceraldehyde-3P, glycerate-3P, phosphoenolpyruvate, and pyruvate. Acetyl-CoA, another important precursor metabolite, is produced by oxidative decarboxylation of pyruvate. When the enzyme genes of this pathway are examined in completely sequenced genomes, the reaction steps of three-carbon compounds from glycerone-P to pyruvate form a conserved core module, which is found in almost all organisms and which sometimes contains operon structures in bacterial genomes. Gluconeogenesis is a synthesis pathway of glucose from noncarbohydrate precursors. It is essentially a reversal of glycolysis with minor variations of alternative paths.

[Modules complete in this genome]
* Glycolysis, core module involving three-carbon compounds (M00002)
* Glycolysis (Embden-Meyerhof pathway), glucose => pyruvate (M00001)
* Pyruvate oxidation, pyruvate => acetyl-CoA (M00307)

[Related pathways]
* Citrate cycle (TCA cycle); Pentose phosphate pathway; Starch and sucrose metabolism; Pyruvate metabolism; Propanoate metabolism; Carbon fixation by Calvin cycle
